GDP-6-deoxy-D-talose biosynthesis in an organism or community that the file does not name
Subsystem of 378_genome (pavan-kumar-s/community_modelling), a genome-scale metabolic model of an organism or community that the file does not name. It holds 3 reactions and 3 genes.

reaction | equation | compartment | EC | gene rule | PMID
GDP-mannose 4,6-hydro-lyase (GDP-4-dehydro-6-deoxy-D-mannose-forming) | GDP-mannose => H2O + GDP-4-dehydro-D-rhamnose | cytosol | 4.2.1.47 | NODE_1_387560_388693 or NODE_3_183337_182324 | -
GDP-6-deoxy-D-talose:NAD+ 4-oxidoreductase | NAD + GDP-6-deoxy-D-talose <=> H+ + NADH + GDP-4-dehydro-D-rhamnose | cytosol | 1.1.1.187, 1.1.1.135 | NODE_1_386470_387519 | -
GDP-6-deoxy-D-talose:NADP+ 4-oxidoreductase | NADP + GDP-6-deoxy-D-talose <=> H+ + NADPH + GDP-4-dehydro-D-rhamnose | cytosol | 1.1.1.187, 1.1.1.135 | NODE_1_386470_387519 | -